One subsystem of 449673.7 (emmamglass/ProbioticsAndWomensHealth), a genome-scale metabolic model of Bacteroides stercoris ATCC 43183: 41 reactions.
The model file names no subsystems; reactions are grouped by the subsystem or pathway that their identifiers have in BiGG, VMH, KEGG or MetaCyc, so a group may be only a fragment of its pathway.

1. Pyridoxine active transporter
   Pyridoxol [extracellular] + H2O [cytosol] + ATP [cytosol] → ADP [cytosol] + Phosphate [cytosol] + H+ [cytosol] + Pyridoxol [cytosol]

2. JM_Cre_733
   Oxaloacetate [extracellular] + H+ [extracellular] + Citrate [extracellular] ⇌ Oxaloacetate [cytosol] + H+ [cytosol] + Citrate [cytosol]

3. Cotransport of L-methionine and H+
   2 L-Methionine [extracellular] + 2 H+ [extracellular] ⇌ 2 L-Methionine [cytosol] + 2 H+ [cytosol]

4. Cotransport of L-histidine and H+
   2 L-Histidine [extracellular] + 2 H+ [extracellular] ⇌ 2 H+ [cytosol] + 2 L-Histidine [cytosol]

5. Riboflavin permease
   Riboflavin [extracellular] ⇌ Riboflavin [cytosol]

6. Thiamine transport via diffusion (extracellular to periplasm)
   Thiamin [extracellular] ⇌ Thiamin [cytosol]

7. TRANS-RXN-227.cm
   Citrulline [extracellular] ⇌ Citrulline [cytosol]

8. Chloride/Proton Antiport
   2 Cl- [extracellular] + H+ [extracellular] ⇌ H+ [cytosol] + 2 Cl- [cytosol]

9. ATP phosphohydrolase (polar-amino-acid-importing), EC 3.6.3.21
   H2O [extracellular] + L-Tyrosine [extracellular] + ATP [cytosol] → ADP [cytosol] + Phosphate [cytosol] + H+ [cytosol] + L-Tyrosine [cytosol]

10. calcium (Ca+2) transport via diffusion (extracellular to periplasm)
   Ca2+ [extracellular] ⇌ Ca2+ [cytosol]

11. Sulfite Reductase (methylmenaquinone)
   Sulfite [extracellular] + 3 methymenaquinol 7 [extracellular] ⇌ 3 methylmenaquinone 7 [cytosol] + 3 H2O [cytosol] + H2S [cytosol]

12. Tetrathionate Reductase
   Tetrathionate [extracellular] + methymenaquinol 7 [extracellular] ⇌ 2 H2S2O3 [cytosol] + methylmenaquinone 7 [cytosol]

13. deoxycytidine transport via diffusion (extracellular to periplasm)
   Deoxycytidine [extracellular] ⇌ Deoxycytidine [cytosol]

14. Light_rxn_1
   2 NADPH [cytosol] + O2 [cytosol] + 14 H+ [cytosol] → 2 H2O [extracellular] + 2 NADP [cytosol] + 12 H+ [extracellular]

15. Nonpolar-Amino-Acid-Transporting Atpase, EC 3.6.3.22
   L-Valine [extracellular] + H2O [extracellular] + ATP [cytosol] → ADP [cytosol] + Phosphate [cytosol] + H+ [cytosol] + L-Valine [cytosol]

16. Trans-Rxnbwi-115362.Ce.Maizeexp.Val_Val
   L-Valine [extracellular] ⇌ L-Valine [cytosol]

17. D-fructose transport via diffusion (extracellular to periplasm)
   D-Fructose [extracellular] ⇌ D-Fructose [cytosol]

18. Rxnbwi-115367.Ce
   Co2+ [extracellular] + H2O [extracellular] + ATP [cytosol] ⇌ ADP [cytosol] + Phosphate [cytosol] + H+ [cytosol] + Co2+ [cytosol]

19. Biotin ABC transporter
   BIOT [extracellular] + H2O [extracellular] + ATP [cytosol] → ADP [cytosol] + Phosphate [cytosol] + H+ [cytosol] + BIOT [cytosol]

20. Cotransport of L-phenylalanine and H+
   2 L-Phenylalanine [extracellular] + 2 H+ [extracellular] ⇌ 2 L-Phenylalanine [cytosol] + 2 H+ [cytosol]

21. Cotransport of L-leucine and H+
   2 L-Leucine [extracellular] + 2 H+ [extracellular] ⇌ 2 H+ [cytosol] + 2 L-Leucine [cytosol]

22. magnesium transport in/out via permease (no H+), EC 1.A.35.-.-
   Mg [extracellular] ⇌ Mg [cytosol]

23. adenosine transport via diffusion (extracellular to periplasm)
   Adenosine [extracellular] ⇌ Adenosine [cytosol]

24. Oxaloacetate Decarboxylase (na pump)
   Oxaloacetate [extracellular] + H+ [extracellular] + 2 Na+ [extracellular] ⇌ CO2 [cytosol] + Pyruvate [cytosol] + 2 Na+ [cytosol]

25. Folate Transport (Plasma Membrane)
   Folate [extracellular] ⇌ Folate [cytosol]

26. Abc-Type Manganese Permease Complex, EC 3.6.3.35, 3.A.1.15.-, 7.2.2.c
   Mn2+ [extracellular] + H2O [extracellular] + ATP [cytosol] ⇌ Mn2+ [cytosol] + ADP [cytosol] + Phosphate [cytosol] + H+ [cytosol]

27. MAN6P transport in/out via proton symport
   D-mannose-6-phosphate [extracellular] + H+ [extracellular] ⇌ H+ [cytosol] + D-mannose-6-phosphate [cytosol]

28. Mannose-6-phosphate transport via phosphate antiport (periplasm)
   2 Phosphate [extracellular] + D-mannose-6-phosphate [extracellular] ⇌ 2 Phosphate [cytosol] + D-mannose-6-phosphate [cytosol]

29. tryptophan uptake
   L-Tryptophan [extracellular] ⇌ L-Tryptophan [cytosol]

30. L-proline transport via diffusion (extracellular to periplasm)
   L-Proline [extracellular] ⇌ L-Proline [cytosol]

31. sulfate transport exchange via proton symport
   H+ [extracellular] + Sulfite [extracellular] ⇌ H+ [cytosol] + Sulfite [cytosol]

32. L-Lysine Transport Out Via Proton Antiport Reversible
   L-Lysine [extracellular] + H+ [extracellular] ⇌ L-Lysine [cytosol] + H+ [cytosol]

33. Nonpolar-Amino-Acid-Transporting Atpase, EC 3.6.3.22
   L-Isoleucine [extracellular] + H2O [extracellular] + ATP [cytosol] → ADP [cytosol] + Phosphate [cytosol] + H+ [cytosol] + L-Isoleucine [cytosol]

34. Cotransport of L-alanine and H+
   2 L-Alanine [extracellular] + 2 H+ [extracellular] ⇌ 2 L-Alanine [cytosol] + 2 H+ [cytosol]

35. Trans-Rxnbwi-115362.Ce.Maizeexp.Asn_Asn
   L-Asparagine [extracellular] ⇌ L-Asparagine [cytosol]

36. Cotransport of L-serine and H+
   2 L-Serine [extracellular] + 2 H+ [extracellular] ⇌ 2 L-Serine [cytosol] + 2 H+ [cytosol]

37. Atp Phosphohydrolase (Polar-Amino-Acid-Importing), EC 3.6.3.21
   L-Threonine [extracellular] + H2O [extracellular] + ATP [cytosol] → ADP [cytosol] + Phosphate [cytosol] + H+ [cytosol] + L-Threonine [cytosol]

38. Cotransport of L-glycine and H+
   2 Glycine [extracellular] + 2 H+ [extracellular] ⇌ 2 Glycine [cytosol] + 2 H+ [cytosol]

39. sodium independent glutamine/arginine exchange
   L-Arginine [extracellular] + L-Glutamine [extracellular] ⇌ L-Arginine [cytosol] + L-Glutamine [cytosol]

40. aspartate-glutamate peroxisomal shuttle
   L-Glutamate [extracellular] + L-Aspartate [extracellular] ⇌ L-Glutamate [cytosol] + L-Aspartate [cytosol]

41. Cotransport of L-cysteine and H+
   2 H+ [extracellular] + 2 L-Cysteine [extracellular] ⇌ 2 H+ [cytosol] + 2 L-Cysteine [cytosol]

Subsystem: Transport